One subsystem of AGORA 1.03 Coprococcus eutactus ATCC 27759, a genome-scale metabolic model of Coprococcus eutactus ATCC 27759: 3 reactions and 3 genes.

- 2-Oxobutanoate + CoA → Formate + Propanoyl-CoA in the cytosol. 2-Oxobutanoate formate lyase (EC 2.3.1, 2.3.1.54), encoded by 411474.6.peg.2588.
- phosphate + Propanoyl-CoA → CoA + Propanoyl phosphate in the cytosol. Phosphate acetyltransferase (EC 2.3.1.222, 2.3.1.8), encoded by 411474.6.peg.1091.
- ADP + Propanoyl phosphate ⇌ ATP + propionate in the cytosol. Propionate kinase (EC 2.7.2.15), encoded by 411474.6.peg.1092.

Subsystem: Propanoate metabolism